One subsystem of SRR9275062.asm1 (Gibbons-Lab/2021_microbiome_course_data), a genome-scale metabolic model of an organism or community that the file does not name: 5 reactions and 7 genes.
The model file names no subsystems; reactions are grouped by the subsystem or pathway that their identifiers have in BiGG, VMH, KEGG or MetaCyc, so a group may be only a fragment of its pathway.

reaction | equation | compartment | EC | gene rule | PMID
Acetyl CoA C acyltransferase  dodecanoyl CoA | Acetyl-CoA + Dodecanoyl CoA n C120CoA ⇌ 3-Oxotetradecanoyl-CoA + CoA | cytosol | - | - | -
Acyl CoA dehydrogenase  dodecanoyl CoA | Dodecanoyl CoA n C120CoA + NAD+ ⇌ H+ + NADH + Trans Dodec 2 enoyl CoA | cytosol | - | k141_56_102 | -
3 hydroxyacyl CoA dehydratase  3 hydroxydodecanoyl CoA | (S)-3-Hydroxydodecanoyl-CoA ⇌ H2O + Trans Dodec 2 enoyl CoA | cytosol | 4.2.1.17, 4.2.1.74 | k141_86_159 | -
Acyl-CoA dehydrogenase (hexadecanoyl-CoA) | NAD+ + Palmitoyl-CoA (n-C16:0CoA) ⇌ H+ + Trans-Hexadec-2-enoyl-CoA + NADH | cytosol | - | k141_56_102 | -
B-ketoacyl synthetase (n-C14:0) | Acetyl-CoA + 17 H+ + 6 Malonyl CoA + 12 NADPH → 6 CO2 + 7 CoA + 5 H2O + 12 NADP+ + Tetradecanoate (n-C14:0) | cytosol | 2.3.1.41 | (k141_104_165 and k141_56_3 and k141_56_56 and k141_70_153) or (k141_104_165 and k141_56_3 and k141_56_56 and k141_70_153 and k141_98_3) | -

Subsystem: Lipids